model_modified (SysBioChalmers/EnzymeConstrained_humanModels): Fatty acid activation (cytosolic)
Organism: Homo sapiens
67 reactions and 14 genes.

reaction | equation | compartment | EC | gene rule | PMID
HMR_0156: Carboxylic Acid:Coa Ligase (AMP-Forming) | AMP + butyryl-CoA + PPi ⇌ ATP + butyrate + CoA | cytosol | 6.2.1.2 | ACSM3 or ACSM1 or ACSM5 or ACSM4 | -
HMR_0165: Butyrate Coenzyme A Ligase | AMP + pentanoyl-CoA + PPi ⇌ ATP + CoA + valeric acid | cytosol | 6.2.1.2 | ACSM3 or ACSM1 or ACSM5 or ACSM4 | -
HMR_0168: Butyrate Coenzyme A Ligase | AMP + hexanoyl-CoA + PPi ⇌ ATP + CoA + hexanoic acid | cytosol | 6.2.1.2 | ACSM3 or ACSM1 or ACSM5 or ACSM4 | -
HMR_0171: Butyrate Coenzyme A Ligase | AMP + heptanoyl-CoA + PPi ⇌ ATP + CoA + heptylic acid | cytosol | 6.2.1.2 | ACSM3 or ACSM1 or ACSM5 or ACSM4 | -
HMR_0174 | AMP + octanoyl-CoA + PPi ⇌ ATP + CoA + octanoic acid | cytosol | 6.2.1.2 | ACSM3 or ACSM1 or ACSM5 or ACSM4 | -
HMR_0177: Butyrate Coenzyme A Ligase | AMP + nonanoyl-CoA + PPi ⇌ ATP + CoA + nonanoic acid | cytosol | 6.2.1.2 | ACSM3 or ACSM1 or ACSM5 or ACSM4 | -
HMR_0180: Butyrate Coenzyme A Ligase | AMP + decanoyl-CoA + PPi ⇌ ATP + CoA + decanoic acid | cytosol | 6.2.1.2 | ACSM3 or ACSM1 or ACSM5 or ACSM4 | -
HMR_0184: Butyrate Coenzyme A Ligase | AMP + PPi + undecanoyl-CoA ⇌ ATP + CoA + undecylic acid | cytosol | 6.2.1.2 | ACSM3 or ACSM1 or ACSM5 or ACSM4 | -
HMR_0188: Long-Chain-Fatty-Acid Coenzyme A Ligase | AMP + lauroyl-CoA + PPi ⇌ ATP + CoA + lauric acid | cytosol | 6.2.1.3 | ACSL4 or ACSBG1 or ACSL3 or ACSBG2 or SLC27A2 or ACSL1 or ACSL6 or ACSL5 | -
HMR_0192: Long-Chain-Fatty-Acid Coenzyme A Ligase | AMP + PPi + tridecanoyl-CoA ⇌ ATP + CoA + tridecylic acid | cytosol | 6.2.1.3 | ACSL4 or ACSBG1 or ACSL3 or ACSBG2 or SLC27A2 or ACSL1 or ACSL6 or ACSL5 | -
HMR_0196 | AMP + myristoyl-CoA + PPi ⇌ ATP + CoA + myristic acid | cytosol | 6.2.1.3 | ACSL4 or ACSBG1 or ACSL3 or ACSBG2 or SLC27A2 or ACSL1 or ACSL6 or ACSL5 | -
HMR_0200: Long-Chain-Fatty-Acid Coenzyme A Ligase | (9E)-tetradecenoic acid + ATP + CoA ⇌ (9E)-tetradecenoyl-CoA + AMP + PPi | cytosol | 6.2.1.3 | ACSL4 or ACSBG1 or ACSL3 or ACSBG2 or SLC27A2 or ACSL1 or ACSL6 or ACSL5 | -
HMR_0204: Long-Chain-Fatty-Acid Coenzyme A Ligase | (7Z)-tetradecenoic acid + ATP + CoA ⇌ (7Z)-tetradecenoyl-CoA + AMP + PPi | cytosol | 6.2.1.3 | ACSL4 or ACSBG1 or ACSL3 or ACSBG2 or SLC27A2 or ACSL1 or ACSL6 or ACSL5 | -
HMR_0209: Long-Chain-Fatty-Acid Coenzyme A Ligase | 5-tetradecenoyl-CoA + AMP + PPi ⇌ ATP + CoA + physeteric acid | cytosol | 6.2.1.3 | ACSL4 or ACSBG1 or ACSL3 or ACSBG2 or SLC27A2 or ACSL1 or ACSL6 or ACSL5 | -
HMR_0213 | AMP + pentadecanoyl-CoA + PPi ⇌ ATP + CoA + pentadecylic acid | cytosol | 6.2.1.3 | ACSL4 or ACSBG1 or ACSL3 or ACSBG2 or SLC27A2 or ACSL1 or ACSL6 or ACSL5 | -
HMR_0217 | AMP + palmitoyl-CoA + PPi ⇌ ATP + CoA + palmitate | cytosol | 6.2.1.3 | ACSL4 or ACSBG1 or ACSL3 or ACSBG2 or SLC27A2 or ACSL1 or ACSL6 or ACSL5 | 8584017, 10548543, 17379924, 17681178
HMR_0226 | AMP + palmitoleoyl-CoA + PPi ⇌ ATP + CoA + palmitolate | cytosol | 6.2.1.3 | ACSL4 or ACSBG1 or ACSL3 or ACSBG2 or SLC27A2 or ACSL1 or ACSL6 or ACSL5 | 8584017, 9784915, 10479480
HMR_0233: Long-Chain-Fatty-Acid Coenzyme A Ligase | 7-hexadecenoyl-CoA + AMP + PPi ⇌ 7-palmitoleic acid + ATP + CoA | cytosol | 6.2.1.3 | ACSL4 or ACSBG1 or ACSL3 or ACSBG2 or SLC27A2 or ACSL1 or ACSL6 or ACSL5 | -
HMR_0237 | AMP + heptadecanoyl-CoA + PPi ⇌ ATP + CoA + margaric acid | cytosol | 6.2.1.3 | ACSL4 or ACSBG1 or ACSL3 or ACSBG2 or SLC27A2 or ACSL1 or ACSL6 or ACSL5 | -
HMR_0241: Long-Chain-Fatty-Acid Coenzyme A Ligase | (10Z)-heptadecenoic acid + ATP + CoA ⇌ (10Z)-heptadecenoyl-CoA + AMP + PPi | cytosol | 6.2.1.3 | ACSL4 or ACSBG1 or ACSL3 or ACSBG2 or SLC27A2 or ACSL1 or ACSL6 or ACSL5 | -
HMR_0245: Long-Chain-Fatty-Acid Coenzyme A Ligase | 9-heptadecenoyl-CoA + AMP + PPi ⇌ 9-heptadecylenic acid + ATP + CoA | cytosol | 6.2.1.3 | ACSL4 or ACSBG1 or ACSL3 or ACSBG2 or SLC27A2 or ACSL1 or ACSL6 or ACSL5 | -
HMR_0249 | AMP + PPi + stearoyl-CoA ⇌ ATP + CoA + stearate | cytosol | 6.2.1.3 | ACSL4 or ACSBG1 or ACOT2 or ACSL3 or ACSBG2 or SLC27A2 or ACSL1 or ACSL6 or ACOT4 or ACSL5 | 8584017
HMR_0255: Long-Chain-Fatty-Acid Coenzyme A Ligase | (13Z)-octadecenoic acid + ATP + CoA ⇌ (13Z)-octadecenoyl-CoA + AMP + PPi | cytosol | 6.2.1.3 | ACSL4 or ACSBG1 or ACSL3 or ACSBG2 or SLC27A2 or ACSL1 or ACSL6 or ACSL5 | -
HMR_0271: Long-Chain-Fatty-Acid Coenzyme A Ligase | (13Z)-octadecenoyl-CoA + AMP + PPi ⇌ (7Z)-octadecenoic acid + ATP + CoA | cytosol | 6.2.1.3 | ACSL4 or ACSBG1 or ACSL3 or ACSBG2 or SLC27A2 or ACSL1 or ACSL6 or ACSL5 | -
HMR_0259 | AMP + cis-vaccenoyl-CoA + PPi ⇌ ATP + cis-vaccenic acid + CoA | cytosol | 6.2.1.3 | ACSL4 or ACSBG1 or ACSL3 or ACSBG2 or SLC27A2 or ACSL1 or ACSL6 or ACSL5 | -
HMR_0263 | ATP + CoA + oleate → AMP + oleoyl-CoA + PPi | cytosol | 6.2.1.3 | ACSL4 or ACSBG1 or ACSL3 or ACSBG2 or SLC27A2 or ACSL1 or ACSL6 or ACSL5 | 8584017
HMR_0267: Long-Chain-Fatty-Acid Coenzyme A Ligase | (9E)-octadecenoyl-CoA + AMP + PPi ⇌ ATP + CoA + elaidate | cytosol | 6.2.1.3 | ACSL4 or ACSBG1 or ACSL3 or ACSBG2 or SLC27A2 or ACSL1 or ACSL6 or ACSL5 | -
HMR_0275 | (6Z,9Z)-octadecadienoic acid + ATP + CoA ⇌ (6Z,9Z)-octadecadienoyl-CoA + AMP + PPi | cytosol | 6.2.1.3 | ACSL4 or ACSBG1 or ACSL3 or ACSBG2 or SLC27A2 or ACSL1 or ACSL6 or ACSL5 | -
HMR_0279: Long-Chain-Fatty-Acid Coenzyme A Ligase | AMP + nonadecanoyl-CoA + PPi ⇌ ATP + CoA + nonadecylic acid | cytosol | 6.2.1.3 | ACSL4 or ACSBG1 or ACSL3 or ACSBG2 or SLC27A2 or ACSL1 or ACSL6 or ACSL5 | -
HMR_0283 | AMP + eicosanoyl-CoA + PPi ⇌ ATP + CoA + eicosanoate | cytosol | 6.2.1.3 | ACSL4 or ACSBG1 or ACSL3 or ACSBG2 or SLC27A2 or ACSL1 or ACSL6 or ACSL5 | -
HMR_0289: Long-Chain-Fatty-Acid Coenzyme A Ligase | (13Z)-eicosenoic acid + ATP + CoA ⇌ (13Z)-eicosenoyl-CoA + AMP + PPi | cytosol | 6.2.1.3 | ACSL4 or ACSBG1 or ACSL3 or ACSBG2 or SLC27A2 or ACSL1 or ACSL6 or ACSL5 | -
HMR_0293: Long-Chain-Fatty-Acid Coenzyme A Ligase | (11Z)-eicosenoyl-CoA + AMP + PPi ⇌ ATP + cis-gondoic acid + CoA | cytosol | 6.2.1.3 | ACSL4 or ACSBG1 or ACSL3 or ACSBG2 or SLC27A2 or ACSL1 or ACSL6 or ACSL5 | -
HMR_0297: Long-Chain-Fatty-Acid Coenzyme A Ligase | 9-eicosenoic acid + ATP + CoA ⇌ 9-eicosenoyl-CoA + AMP + PPi | cytosol | 6.2.1.3 | ACSL4 or ACSBG1 or ACSL3 or ACSBG2 or SLC27A2 or ACSL1 or ACSL6 or ACSL5 | -
HMR_0301: Long-Chain-Fatty-Acid Coenzyme A Ligase | (8Z,11Z)-eicosadienoyl-CoA + AMP + PPi ⇌ 8,11-eicosadienoic acid + ATP + CoA | cytosol | 6.2.1.3 | ACSL4 or ACSBG1 or ACSL3 or ACSBG2 or SLC27A2 or ACSL1 or ACSL6 or ACSL5 | -
HMR_0305: Long-Chain-Fatty-Acid Coenzyme A Ligase | (5Z,8Z,11Z)-eicosatrienoyl-CoA + AMP + H+ + PPi ⇌ ATP + CoA + mead acid | cytosol | 6.2.1.3 | ACSL4 or ACSBG1 or ACSL3 or ACSBG2 or SLC27A2 or ACSL1 or ACSL6 or ACSL5 | -
HMR_0309: Long-Chain-Fatty-Acid Coenzyme A Ligase | AMP + heneicosanoyl-CoA + PPi ⇌ ATP + CoA + henicosanoic acid | cytosol | 6.2.1.3 | ACSL4 or ACSBG1 or ACSL3 or ACSBG2 or SLC27A2 or ACSL1 or ACSL6 or ACSL5 | -
HMR_0313 | AMP + docosanoyl-CoA + PPi ⇌ ATP + behenic acid + CoA | cytosol | 6.2.1.3 | ACSL4 or ACSBG1 or ACSL3 or ACSBG2 or SLC27A2 or ACSL1 or ACSL6 or ACSL5 | -
HMR_0319: Long-Chain-Fatty-Acid Coenzyme A Ligase | (13Z)-docosenoyl-CoA + AMP + PPi ⇌ ATP + cis-erucic acid + CoA | cytosol | 6.2.1.3 | ACSL4 or ACSBG1 or ACSL3 or ACSBG2 or SLC27A2 or ACSL1 or ACSL6 or ACSL5 | -
HMR_0323: Long-Chain-Fatty-Acid Coenzyme A Ligase | (11Z)-docosenoyl-CoA + AMP + PPi ⇌ ATP + cis-cetoleic acid + CoA | cytosol | 6.2.1.3 | ACSL4 or ACSBG1 or ACSL3 or ACSBG2 or SLC27A2 or ACSL1 or ACSL6 or ACSL5 | -
HMR_0327: Long-Chain-Fatty-Acid Coenzyme A Ligase | AMP + PPi + tricosanoyl-CoA ⇌ ATP + CoA + tricosanoic acid | cytosol | 6.2.1.3 | ACSL4 or ACSBG1 or ACSL3 or ACSBG2 or SLC27A2 or ACSL1 or ACSL6 or ACSL5 | -
HMR_0331 | AMP + PPi + tetracosanoyl-CoA ⇌ ATP + CoA + lignocerate | cytosol | 6.2.1.3 | ACSL4 or ACSBG1 or ACSL3 or ACSBG2 or SLC27A2 or ACSL1 or ACSL6 or ACSL5 | -
HMR_0337 | (15Z)-tetracosenoyl-CoA + AMP + PPi ⇌ ATP + CoA + nervonic acid | cytosol | 6.2.1.3 | ACSL4 or ACSBG1 or ACSL3 or ACSBG2 or SLC27A2 or ACSL1 or ACSL6 or ACSL5 | -
HMR_0341 | AMP + hexacosanoyl-CoA + PPi ⇌ ATP + cerotic acid + CoA | cytosol | 6.2.1.3 | ACSL4 or ACSBG1 or ACSL3 or ACSBG2 or SLC27A2 or ACSL1 or ACSL6 or ACSL5 | -
HMR_0345: Long-Chain-Fatty-Acid Coenzyme A Ligase | AMP + hexacosenoyl-CoA + PPi ⇌ ATP + CoA + ximenic acid | cytosol | 6.2.1.3 | ACSL4 or ACSBG1 or ACSL3 or ACSBG2 or SLC27A2 or ACSL1 or ACSL6 or ACSL5 | -
HMR_0349 | AMP + linolenoyl-CoA + PPi ⇌ ATP + CoA + linolenate | cytosol | 6.2.1.3 | ACSL4 or ACSBG1 or ACSL3 or ACSBG2 or SLC27A2 or ACSL1 or ACSL6 or ACSL5 | -
HMR_0353 | (6Z,9Z,12Z,15Z)-octadecatetraenoyl-CoA + AMP + PPi ⇌ ATP + CoA + stearidonic acid | cytosol | 6.2.1.3 | ACSL4 or ACSBG1 or ACSL3 or ACSBG2 or SLC27A2 or ACSL1 or ACSL6 or ACSL5 | -
HMR_0357 | (8Z,11Z,14Z,17Z)-eicosatetraenoyl-CoA + AMP + PPi ⇌ ATP + CoA + omega-3-arachidonic acid | cytosol | 6.2.1.3 | ACSL4 or ACSBG1 or ACSL3 or ACSBG2 or SLC27A2 or ACSL1 or ACSL6 or ACSL5 | -
HMR_0361 | (5Z,8Z,11Z,14Z,17Z)-eicosapentaenoyl-CoA + AMP + PPi ⇌ ATP + CoA + EPA | cytosol | 6.2.1.3 | ACSL4 or ACSBG1 or ACSL3 or ACSBG2 or SLC27A2 or ACSL1 or ACSL6 or ACSL5 | 10479480, 9784915
HMR_0365 | (7Z,10Z,13Z,16Z,19Z)-docosapentaenoyl-CoA + AMP + PPi ⇌ ATP + CoA + DPA | cytosol | 6.2.1.3 | ACSL4 or ACSBG1 or ACSL3 or ACSBG2 or SLC27A2 or ACSL1 or ACSL6 or ACSL5 | -
HMR_0369 | (9Z,12Z,15Z,18Z,21Z)-TPA + ATP + CoA ⇌ (9Z,12Z,15Z,18Z,21Z)-tetracosapentaenoyl-CoA + AMP + PPi | cytosol | 6.2.1.3 | ACSL4 or ACSBG1 or ACSL3 or ACSBG2 or SLC27A2 or ACSL1 or ACSL6 or ACSL5 | -
HMR_0373 | (6Z,9Z,12Z,15Z,18Z,21Z)-THA + ATP + CoA ⇌ (6Z,9Z,12Z,15Z,18Z,21Z)-tetracosahexaenoyl-CoA + AMP + PPi | cytosol | 6.2.1.3 | ACSL4 or ACSBG1 or ACSL3 or ACSBG2 or SLC27A2 or ACSL1 or ACSL6 or ACSL5 | 9784915
HMR_0377 | (4Z,7Z,10Z,13Z,16Z,19Z)-docosahexaenoyl-CoA + AMP + PPi ⇌ ATP + CoA + DHA | cytosol | 6.2.1.3 | ACSL4 or ACSBG1 or ACSL3 or ACSBG2 or SLC27A2 or ACSL1 or ACSL6 or ACSL5 | -
HMR_0381: Long-Chain-Fatty-Acid Coenzyme A Ligase | (11Z,14Z,17Z)-eicosatrienoic acid + ATP + CoA ⇌ (11Z,14Z,17Z)-eicosatrienoyl-CoA + AMP + PPi | cytosol | 6.2.1.3 | ACSL4 or ACSBG1 or ACSL3 or ACSBG2 or SLC27A2 or ACSL1 or ACSL6 or ACSL5 | -
HMR_0385: Long-Chain-Fatty-Acid Coenzyme A Ligase | 13,16,19-docosatrienoic acid + ATP + CoA ⇌ 13,16,19-docosatrienoyl-CoA + AMP + PPi | cytosol | 6.2.1.3 | ACSL4 or ACSBG1 or ACSL3 or ACSBG2 or SLC27A2 or ACSL1 or ACSL6 or ACSL5 | -
HMR_0389: Long-Chain-Fatty-Acid Coenzyme A Ligase | 10,13,16,19-docosatetraenoic acid + ATP + CoA ⇌ 10,13,16,19-docosatetraenoyl-CoA + AMP + PPi | cytosol | 6.2.1.3 | ACSL4 or ACSBG1 or ACSL3 or ACSBG2 or SLC27A2 or ACSL1 or ACSL6 or ACSL5 | -
HMR_0393: Long-Chain-Fatty-Acid Coenzyme A Ligase | 12,15,18,21-tetracosatetraenoic acid + ATP + CoA ⇌ 12,15,18,21-tetracosatetraenoyl-CoA + AMP + PPi | cytosol | 6.2.1.3 | ACSL4 or ACSBG1 or ACSL3 or ACSBG2 or SLC27A2 or ACSL1 or ACSL6 or ACSL5 | -
HMR_0397 | AMP + linoleoyl-CoA + PPi ⇌ ATP + CoA + linoleate | cytosol | 6.2.1.3 | ACSL4 or ACSBG1 or ACSL3 or ACSBG2 or SLC27A2 or ACSL1 or ACSL6 or ACSL5 | 8584017
HMR_0401 | AMP + gamma-linolenoyl-CoA + PPi ⇌ ATP + CoA + gamma-linolenate | cytosol | 6.2.1.3 | ACSL4 or ACSBG1 or ACSL3 or ACSBG2 or SLC27A2 or ACSL1 or ACSL6 or ACSL5 | 8584017
HMR_0405 | AMP + dihomo-gamma-linolenoyl-CoA + PPi ⇌ ATP + CoA + dihomo-gamma-linolenate | cytosol | 6.2.1.3 | ACSL4 or ACSBG1 or ACSL3 or ACSBG2 or SLC27A2 or ACSL1 or ACSL6 or ACSL5 | -
HMR_0409 | AMP + arachidonyl-CoA + PPi ⇌ arachidonate + ATP + CoA | cytosol | 6.2.1.3 | ACSL4 or ACSBG1 or ACSL3 or ACSBG2 or SLC27A2 or ACSL1 or ACSL6 or ACSL5 | 8584017, 12525535, 11889465
HMR_0413 | (7Z,10Z,13Z,16Z)-docosatetraenoyl-CoA + AMP + PPi ⇌ adrenic acid + ATP + CoA | cytosol | 6.2.1.3 | ACSL4 or ACSBG1 or ACSL3 or ACSBG2 or SLC27A2 or ACSL1 or ACSL6 or ACSL5 | -
HMR_0417 | (9Z,12Z,15Z,18Z)-TTA + ATP + CoA ⇌ (9Z,12Z,15Z,18Z)-tetracosatetraenoyl-CoA + AMP + PPi | cytosol | 6.2.1.3 | ACSL4 or ACSBG1 or ACSL3 or ACSBG2 or SLC27A2 or ACSL1 or ACSL6 or ACSL5 | -
HMR_0421 | (6Z,9Z,12Z,15Z,18Z)-TPA + ATP + CoA ⇌ (6Z,9Z,12Z,15Z,18Z)-tetracosapentaenoyl-CoA + AMP + PPi | cytosol | 6.2.1.3 | ACSL4 or ACSBG1 or ACSL3 or ACSBG2 or SLC27A2 or ACSL1 or ACSL6 or ACSL5 | 10479480, 9784915
HMR_0425 | (4Z,7Z,10Z,13Z,16Z)-DPA + ATP + CoA ⇌ (4Z,7Z,10Z,13Z,16Z)-docosapentaenoyl-CoA + AMP + PPi | cytosol | 6.2.1.3 | ACSL4 or ACSBG1 or ACSL3 or ACSBG2 or SLC27A2 or ACSL1 or ACSL6 or ACSL5 | -
HMR_0429: Long-Chain-Fatty-Acid Coenzyme A Ligase | (11Z,14Z)-eicosadienoic acid + ATP + CoA ⇌ (11Z,14Z)-eicosadienoyl-CoA + AMP + PPi | cytosol | 6.2.1.3 | ACSL4 or ACSBG1 or ACSL3 or ACSBG2 or SLC27A2 or ACSL1 or ACSL6 or ACSL5 | -
HMR_0433: Long-Chain-Fatty-Acid Coenzyme A Ligase | (13Z,16Z)-docosadienoic acid + ATP + CoA ⇌ (13Z,16Z)-docosadienoyl-CoA + AMP + PPi | cytosol | 6.2.1.3 | ACSL4 or ACSBG1 or ACSL3 or ACSBG2 or SLC27A2 or ACSL1 or ACSL6 or ACSL5 | -
HMR_0437: Long-Chain-Fatty-Acid Coenzyme A Ligase | 10,13,16-docosatrienoyl-CoA + AMP + PPi ⇌ 10,13,16-docosatriynoic acid + ATP + CoA | cytosol | 6.2.1.3 | ACSL4 or ACSBG1 or ACSL3 or ACSBG2 or SLC27A2 or ACSL1 or ACSL6 or ACSL5 | -

Genes: ACSM3, ACSM1, ACSM5, ACSM4, ACSL4, ACSBG1, ACSL3, ACSBG2, SLC27A2, ACSL1, ACSL6, ACSL5, ACOT2, ACOT4